Pathway: Benzoate degradation - Halomonas sp. H10-59
KEGG pathway hahq00362
Organism: Halomonas sp. H10-59 (Prokaryotes > Bacteria > other Gammaproteobacteria > Oceanospirillales)
Derived from the reference map by orthology, which does not show that the pathway is active here.
Only part of this genome's gene assignments is listed here.
Class: Metabolism > Xenobiotics biodegradation and metabolism

## Reactions
* 3-Oxoadipyl-CoA => Succinyl-CoA + Acetyl-CoA. Succinyl-CoA + Acetyl-CoA <=> CoA + 3-Oxoadipyl-CoA (R00829, EC 2.3.1.16). Catalysed by acetyl-CoA acyltransferase: fadA (NFG57_14310).
* 3,4-Dihydroxybenzoate => 3-Carboxy-cis,cis-muconate. 3,4-Dihydroxybenzoate + Oxygen <=> 3-Carboxy-cis,cis-muconate (R01631, EC 1.13.11.3). Catalysed by protocatechuate 3,4-dioxygenase, beta subunit: pcaH (NFG57_02150).
* 4-Hydroxybenzoate <=> 3,4-Dihydroxybenzoate. 4-Hydroxybenzoate + Oxygen + NADPH + H+ <=> 3,4-Dihydroxybenzoate + NADP+ + H2O (R01298, EC 1.14.13.2). Catalysed by p-hydroxybenzoate 3-monooxygenase: pobA (NFG57_17720).
* 3-Oxopimeloyl-CoA => Glutaryl-CoA. 3-Oxopimeloyl-CoA + CoA <=> Glutaryl-CoA + Acetyl-CoA (R05586, EC 2.3.1.16). Catalysed by acetyl-CoA acyltransferase: fadA.
* Acetoacetyl-CoA => Acetyl-CoA. 2 Acetyl-CoA <=> CoA + Acetoacetyl-CoA (R00238, EC 2.3.1.16). Catalysed by acetyl-CoA acyltransferase: fadA.
* Benzoate => (1R,6S)-1,6-Dihydroxycyclohexa-2,4-diene-1-carboxylate. Benzoate + NADH + H+ + Oxygen <=> (1R,6S)-1,6-Dihydroxycyclohexa-2,4-diene-1-carboxylate + NAD+ (R05621, EC 1.14.12.10). Catalysed by benzoate/toluate 1,2-dioxygenase subunit beta: benB (NFG57_02190).
* Benzoate => (1R,6S)-1,6-Dihydroxycyclohexa-2,4-diene-1-carboxylate. Benzoate + NADPH + H+ + Oxygen <=> (1R,6S)-1,6-Dihydroxycyclohexa-2,4-diene-1-carboxylate + NADP+ (R05622, EC 1.14.12.10). Catalysed by benzoate/toluate 1,2-dioxygenase subunit beta: benB.
